Cardiolipin Biosynthesis CL(i-14:0/i-12:0/i-22:0/i-15:0) (SMP0061942, PW062894)

Organism: Homo sapiens
Category: Metabolite Pathway / Disease

Description
Cardiolipin (CL) is an important component of the inner mitochondrial membrane where it constitutes about 20% of the total lipid composition. It is essential for the optimal function of numerous enzymes that are involved in mitochondrial energy metabolism. (Wikipedia) Cardiolipin biosynthesis occurs mainly in the mitochondria, but there also exists an alternative synthesis route for CDP-diacylglycerol that takes place in the endoplasmic reticulum. This second route may supplement this pathway. All membrane-localized enzymes are coloured dark green in the image. First, dihydroxyacetone phosphate (or glycerone phosphate) from glycolysis is used by the cytosolic enzyme glycerol-3-phosphate dehydrogenase [NAD(+)] to synthesize sn-glycerol 3-phosphate. Second, the mitochondrial outer membrane enzyme glycerol-3-phosphate acyltransferase esterifies an acyl-group to the sn-1 position of sn-glycerol 3-phosphate to form 1-acyl-sn-glycerol 3-phosphate (lysophosphatidic acid or LPA). Third, the enzyme 1-acyl-sn-glycerol-3-phosphate acyltransferase converts LPA into phosphatidic acid (PA or 1,2-diacyl-sn-glycerol 3-phosphate) by esterifying an acyl-group to the sn-2 position of the glycerol backbone. PA is then transferred to the inner mitochondrial membrane to continue cardiolipin synthesis. Fourth, magnesium-dependent phosphatidate cytidylyltransferase catalyzes the conversion of PA into CDP-diacylglycerol. Fifth, CDP-diacylglycerol--glycerol-3-phosphate 3-phosphatidyltransferase synthesizes phosphatidylglycerophosphate (PGP). Sixth, phosphatidylglycerophosphatase and protein-tyrosine phosphatase dephosphorylates PGP to form phosphatidylglycerol (PG). Last, cardiolipin synthase catalyzes the synthesis of cardiolipin by transferring a phosphatidyl group from a second CDP-diacylglycerol to PG. It requires a divalent metal cation cofactor. Newly synthesized cardiolipins undergo remodeling, a process carried out by the enzyme tafazzin. A mutated tafazzin gene disrupts this post-synthetic remodeling and causes Barth syndrome (BTHS), an X-linked human disease (PMID: 16973164). BTHS patients seem to lack acyl specificity and consequently, many potential cardiolipin species can exist (PMID: 16226238).

Proteins
Phosphatidate cytidylyltransferase 2 (CDS2, O95674); Cardiolipin synthase (CRLS1, Q9UJA2); CDP-diacylglycerol--glycerol-3-phosphate 3-phosphatidyltransferase, mitochondrial (PGS1, Q32NB8); Glycerol-3-phosphate acyltransferase 1, mitochondrial (GPAM, Q9HCL2); Glycerol-3-phosphate dehydrogenase [NAD(+)], cytoplasmic (GPD1, P21695); Phosphatidylglycerophosphatase and protein-tyrosine phosphatase 1 (PTPMT1, Q8WUK0); 1-acyl-sn-glycerol-3-phosphate acyltransferase epsilon (AGPAT5, Q9NUQ2)

Metabolites
CDP-DG(i-14:0/i-12:0); CDP-DG(i-22:0/i-15:0); CL(i-14:0/i-12:0/i-22:0/i-15:0); Coenzyme A; Cytidine monophosphate; Cytidine triphosphate; Dihydroxyacetone phosphate; Glycerol 3-phosphate; Hydrogen Ion; Isododecanoyl-CoA; Isotetradecanoyl-CoA; LPA(i-14:0/0:0); NAD; NADH; PA(i-14:0/i-12:0); PG(i-14:0/i-12:0); PGP(i-14:0/i-12:0); Phosphate; Pyrophosphate; Water

Reactions and transport
1. NADH + Dihydroxyacetone phosphate + Hydrogen Ion => NAD + Glycerol 3-phosphate; catalyst: Glycerol-3-phosphate dehydrogenase [NAD(+)], cytoplasmic (GPD1)
2. Isotetradecanoyl-CoA + Glycerol 3-phosphate => Coenzyme A + LPA(i-14:0/0:0); catalyst: Glycerol-3-phosphate acyltransferase 1, mitochondrial (GPAM)
3. LPA(i-14:0/0:0) + Isododecanoyl-CoA => Coenzyme A + PA(i-14:0/i-12:0); catalyst: 1-acyl-sn-glycerol-3-phosphate acyltransferase epsilon (AGPAT5)
4. PA(i-14:0/i-12:0) + Cytidine triphosphate => CDP-DG(i-14:0/i-12:0) + Pyrophosphate; catalyst: Phosphatidate cytidylyltransferase 2 (CDS2); EC 2.7.7.41
5. CDP-DG(i-14:0/i-12:0) + Glycerol 3-phosphate => Cytidine monophosphate + PGP(i-14:0/i-12:0); catalyst: CDP-diacylglycerol--glycerol-3-phosphate 3-phosphatidyltransferase, mitochondrial (PGS1); EC 2.7.8.5
6. Water + PGP(i-14:0/i-12:0) => PG(i-14:0/i-12:0) + Phosphate; catalyst: Phosphatidylglycerophosphatase and protein-tyrosine phosphatase 1 (PTPMT1)
7. PG(i-14:0/i-12:0) + CDP-DG(i-22:0/i-15:0) => Cytidine monophosphate + CL(i-14:0/i-12:0/i-22:0/i-15:0); catalyst: Cardiolipin synthase (CRLS1)

Linked pathways
Glycolysis via Dihydroxyacetone phosphate

References
PMID 16678169, PMID 21173190, PMID 22409430, PMID 18238778, PMID 16460752, PMID 24549054, PMID 7772607, PMID 14702039, PMID 17974005